1262767.0 (lanl/friendlyNets): biotin biosynthesis I
Organism: Catenibacterium sp. CAG:290
7 reactions and 3 genes.
The model file names no subsystems; reactions are grouped by the subsystem or pathway that their identifiers have in BiGG, VMH, KEGG or MetaCyc, so a group may be only a fragment of its pathway.

- Malonyl-acp-methyl-ester + Malonyl-acyl-carrierprotein- ⇌ CO2 + ACP + 3-Ketoglutaryl-ACP-methyl-ester in the cytosol. 3-oxo-glutaryl-[acp] methyl ester synthase, encoded by CDE28492.1.
- 3-Ketoglutaryl-ACP-methyl-ester + NADPH + H+ ⇌ 3-Hydroxyglutaryl-ACP-methyl-ester + NADP in the cytosol. 3-oxo-glutaryl-[acp] methyl ester reductase (EC 1.1.1.100), encoded by CDE28491.1.
- 3-Hydroxyglutaryl-ACP-methyl-ester → Enoylglutaryl-ACP-methyl-esters + H2O in the cytosol. RXN-11477 (EC 4.2.1.59), encoded by CDE28493.1.
- NADPH + H+ + Enoylglutaryl-ACP-methyl-esters → Glutaryl-ACP-methyl-esters + NADP in the cytosol. RXN-11478 (EC 1.3.1.10), no gene assigned.
- NAD + Glutaryl-ACP-methyl-esters → NADH + H+ + Enoylglutaryl-ACP-methyl-esters in the cytosol. rxn46124_c0, no gene assigned.
- 3-Ketopimeloyl-ACP-methyl-esters + NADPH + H+ ⇌ NADP + 3-hydroxypimeloyl-ACP-methyl-esters in the cytosol. 3-oxo-pimeloyl-[acp] methyl ester reductase (EC 1.1.1.100), encoded by CDE28491.1.
- 3-hydroxypimeloyl-ACP-methyl-esters → Enoylpimeloyl-ACP-methyl-esters + H2O in the cytosol. RXN-11481 (EC 4.2.1.59), encoded by CDE28493.1.

Genes: CDE28491.1, CDE28493.1, CDE28492.1